# Cardiolipin Biosynthesis CL(10:0/a-13:0/18:2(9Z,11Z)/21:0) (SMP0179273)

Organism: Homo sapiens
Category: Metabolite Pathway / Metabolic

## Summary
Cardiolipin (CL) is an important component of the inner mitochondrial membrane where it constitutes about 20% of the total lipid composition. It is essential for the optimal function of numerous enzymes that are involved in mitochondrial energy metabolism (Wikipedia). Cardiolipin biosynthesis occurs mainly in the mitochondria, but there also exists an alternative synthesis route for CDP-diacylglycerol that takes place in the endoplasmic reticulum. This second route may supplement this pathway. All membrane-localized enzymes are coloured dark green in the image. First, dihydroxyacetone phosphate (or glycerone phosphate) from glycolysis is used by the cytosolic enzyme glycerol-3-phosphate dehydrogenase [NAD(+)] to synthesize sn-glycerol 3-phosphate. Second, the mitochondrial outer membrane enzyme glycerol-3-phosphate acyltransferase esterifies an acyl-group to the sn-1 position of sn-glycerol 3-phosphate to form 1-acyl-sn-glycerol 3-phosphate (lysophosphatidic acid or LPA). Third, the enzyme 1-acyl-sn-glycerol-3-phosphate acyltransferase converts LPA into phosphatidic acid (PA or 1,2-diacyl-sn-glycerol 3-phosphate) by esterifying an acyl-group to the sn-2 position of the glycerol backbone. PA is then transferred to the inner mitochondrial membrane to continue cardiolipin synthesis. Fourth, magnesium-dependent phosphatidate cytidylyltransferase catalyzes the conversion of PA into CDP-diacylglycerol. Fifth, CDP-diacylglycerol--glycerol-3-phosphate 3-phosphatidyltransferase synthesizes phosphatidylglycerophosphate (PGP). Sixth, phosphatidylglycerophosphatase and protein-tyrosine phosphatase dephosphorylates PGP to form phosphatidylglycerol (PG). Last, cardiolipin synthase catalyzes the synthesis of cardiolipin by transferring a phosphatidyl group from a second CDP-diacylglycerol to PG. It requires a divalent metal cation cofactor.

## Proteins
Glycerol-3-phosphate dehydrogenase [NAD(+)], cytoplasmic (GPD1, P21695); 1-Acyl-sn-glycerol-3-phosphate acyltransferase epsilon (AGPAT5, Q9NUQ2); Phosphatidate cytidylyltransferase 2 (CDS2, O95674); CDP-diacylglycerol--glycerol-3-phosphate 3-phosphatidyltransferase, mitochondrial (PGS1, Q32NB8); Phosphatidylglycerophosphatase and protein-tyrosine phosphatase 1 (PTPMT1, Q8WUK0); Glycerol-3-phosphate acyltransferase

## Genes in the diagram
GPAM

## Metabolites
Anteisotridecanoyl-CoA; Coenzyme A; Cytidine monophosphate; Cytidine triphosphate; Decanoyl-CoA; Dihydroxyacetone phosphate; Glycerol 3-phosphate; Hydrogen Ion; LysoPA(10:0/0:0); NAD; NADH; PA(10:0/a-13:0); PG(16:0/16:0); Phosphate; Pyrophosphate; Water

## Reactions among these elements
1. Dihydroxyacetone phosphate + NADH => Glycerol 3-phosphate + NAD; catalysed by Glycerol-3-phosphate dehydrogenase [NAD(+)], cytoplasmic (GPD1)
2. Decanoyl-CoA + Glycerol 3-phosphate => Coenzyme A + LysoPA(10:0/0:0); catalysed by Glycerol-3-phosphate acyltransferase (GPAM), glycerol-3-phosphate acyltransferase
3. LysoPA(10:0/0:0) + Anteisotridecanoyl-CoA => Coenzyme A + PA(10:0/a-13:0); catalysed by 1-Acyl-sn-glycerol-3-phosphate acyltransferase epsilon

## References
PMID 16678169, PMID 21173190, PMID 22409430, PMID 16460752, PMID 24549054, PMID 7772607, PMID 14702039, PMID 17974005